modelPP_EST (edkerk/pcSecYeastSpecies): Reactions with no subsystem (part 102 of 129)
Organism: Komagataella phaffii GS115
18090 reactions and 849 genes.

reaction | equation | compartment | EC | gene rule | PMID
r_PAS_chr3_0511_peptide_translation | 2170 H2O + 1085 ATP + 1085 GTP + 22 L-Tyrosyl-tRNA(Tyr) + 47 L-Alanyl-tRNA(Ala) + 12 L-Arginyl-tRNA(Arg) + 19 L-Asparaginyl-tRNA(Asn) + 15 L-Cysteinyl-tRNA(Cys) + 11 L-Glutaminyl-tRNA(Gln) + 36 Glycyl-tRNA(Gly) + 9 L-Histidyl-tRNA(His) + 44 L-Isoleucyl-tRNA(Ile) + 51 L-Leucyl-tRNA(Leu) + 20 L-Lysine-tRNA (Lys) + 13 L-Methionyl-tRNA (Met) + 48 L-Phenylalanyl-tRNA(Phe) + 18 L-Prolyl-tRNA(Pro) + 58 L-Seryl-tRNA(Ser) + 31 L-Threonyl-tRNA(Thr) + 12 L-Tryptophanyl-tRNA(Trp) + 40 L-Valyl-tRNA(Val) + 20 L-Aspartyl-tRNA(Asp) + 16 L-Glutamyl-tRNA(Glu) → 2170 H+ + 2170 Phosphate + 1085 ADP + 1085 GDP + 22 tRNA(Tyr) + 47 tRNA(Ala) + 12 tRNA(Arg) + 19 tRNA(Asn) + 15 tRNA(Cys) + 11 tRNA(Gln) + 36 tRNA(Gly) + 9 tRNA(His) + 44 tRNA(Ile) + 51 tRNA(Leu) + 20 tRNA(Lys) + 13 tRNA(Met) + 48 tRNA(Phe) + 18 tRNA(Pro) + 58 tRNA(Ser) + 31 tRNA(Thr) + 12 tRNA(Trp) + 40 tRNA(Val) + 20 tRNA(Asp) + 16 tRNA (Glu) + PAS_chr3_0511_peptide | cytoplasm | - | - | -
r_PAS_chr3_0512_peptide_translation | 3106 H2O + 1553 ATP + 1553 GTP + 28 L-Tyrosyl-tRNA(Tyr) + 32 L-Alanyl-tRNA(Ala) + 28 L-Arginyl-tRNA(Arg) + 37 L-Asparaginyl-tRNA(Asn) + 3 L-Cysteinyl-tRNA(Cys) + 19 L-Glutaminyl-tRNA(Gln) + 40 Glycyl-tRNA(Gly) + 12 L-Histidyl-tRNA(His) + 41 L-Isoleucyl-tRNA(Ile) + 73 L-Leucyl-tRNA(Leu) + 52 L-Lysine-tRNA (Lys) + 13 L-Methionyl-tRNA (Met) + 29 L-Phenylalanyl-tRNA(Phe) + 44 L-Prolyl-tRNA(Pro) + 85 L-Seryl-tRNA(Ser) + 43 L-Threonyl-tRNA(Thr) + 4 L-Tryptophanyl-tRNA(Trp) + 40 L-Valyl-tRNA(Val) + 86 L-Aspartyl-tRNA(Asp) + 67 L-Glutamyl-tRNA(Glu) → 3106 H+ + 3106 Phosphate + 1553 ADP + 1553 GDP + 28 tRNA(Tyr) + 32 tRNA(Ala) + 28 tRNA(Arg) + 37 tRNA(Asn) + 3 tRNA(Cys) + 19 tRNA(Gln) + 40 tRNA(Gly) + 12 tRNA(His) + 41 tRNA(Ile) + 73 tRNA(Leu) + 52 tRNA(Lys) + 13 tRNA(Met) + 29 tRNA(Phe) + 44 tRNA(Pro) + 85 tRNA(Ser) + 43 tRNA(Thr) + 4 tRNA(Trp) + 40 tRNA(Val) + 86 tRNA(Asp) + 67 tRNA (Glu) + PAS_chr3_0512_peptide | cytoplasm | - | - | -
r_PAS_chr3_0519_peptide_translation | 2218 H2O + 1109 ATP + 1109 GTP + 16 L-Tyrosyl-tRNA(Tyr) + 32 L-Alanyl-tRNA(Ala) + 12 L-Arginyl-tRNA(Arg) + 23 L-Asparaginyl-tRNA(Asn) + 3 L-Cysteinyl-tRNA(Cys) + 15 L-Glutaminyl-tRNA(Gln) + 39 Glycyl-tRNA(Gly) + 8 L-Histidyl-tRNA(His) + 57 L-Isoleucyl-tRNA(Ile) + 80 L-Leucyl-tRNA(Leu) + 25 L-Lysine-tRNA (Lys) + 9 L-Methionyl-tRNA (Met) + 41 L-Phenylalanyl-tRNA(Phe) + 19 L-Prolyl-tRNA(Pro) + 61 L-Seryl-tRNA(Ser) + 30 L-Threonyl-tRNA(Thr) + 8 L-Tryptophanyl-tRNA(Trp) + 45 L-Valyl-tRNA(Val) + 21 L-Aspartyl-tRNA(Asp) + 10 L-Glutamyl-tRNA(Glu) → 2218 H+ + 2218 Phosphate + 1109 ADP + 1109 GDP + 16 tRNA(Tyr) + 32 tRNA(Ala) + 12 tRNA(Arg) + 23 tRNA(Asn) + 3 tRNA(Cys) + 15 tRNA(Gln) + 39 tRNA(Gly) + 8 tRNA(His) + 57 tRNA(Ile) + 80 tRNA(Leu) + 25 tRNA(Lys) + 9 tRNA(Met) + 41 tRNA(Phe) + 19 tRNA(Pro) + 61 tRNA(Ser) + 30 tRNA(Thr) + 8 tRNA(Trp) + 45 tRNA(Val) + 21 tRNA(Asp) + 10 tRNA (Glu) + PAS_chr3_0519_peptide | cytoplasm | - | - | -
r_PAS_chr3_0528_peptide_translation | 1782 H2O + 891 ATP + 891 GTP + 16 L-Tyrosyl-tRNA(Tyr) + 40 L-Alanyl-tRNA(Ala) + 11 L-Arginyl-tRNA(Arg) + 16 L-Asparaginyl-tRNA(Asn) + 6 L-Cysteinyl-tRNA(Cys) + 13 L-Glutaminyl-tRNA(Gln) + 29 Glycyl-tRNA(Gly) + 5 L-Histidyl-tRNA(His) + 28 L-Isoleucyl-tRNA(Ile) + 46 L-Leucyl-tRNA(Leu) + 34 L-Lysine-tRNA (Lys) + 8 L-Methionyl-tRNA (Met) + 16 L-Phenylalanyl-tRNA(Phe) + 22 L-Prolyl-tRNA(Pro) + 31 L-Seryl-tRNA(Ser) + 27 L-Threonyl-tRNA(Thr) + 6 L-Tryptophanyl-tRNA(Trp) + 34 L-Valyl-tRNA(Val) + 25 L-Aspartyl-tRNA(Asp) + 32 L-Glutamyl-tRNA(Glu) → 1782 H+ + 1782 Phosphate + 891 ADP + 891 GDP + 16 tRNA(Tyr) + 40 tRNA(Ala) + 11 tRNA(Arg) + 16 tRNA(Asn) + 6 tRNA(Cys) + 13 tRNA(Gln) + 29 tRNA(Gly) + 5 tRNA(His) + 28 tRNA(Ile) + 46 tRNA(Leu) + 34 tRNA(Lys) + 8 tRNA(Met) + 16 tRNA(Phe) + 22 tRNA(Pro) + 31 tRNA(Ser) + 27 tRNA(Thr) + 6 tRNA(Trp) + 34 tRNA(Val) + 25 tRNA(Asp) + 32 tRNA (Glu) + PAS_chr3_0528_peptide | cytoplasm | - | - | -
r_PAS_chr3_0535_peptide_translation | 1538 H2O + 769 ATP + 769 GTP + 27 L-Tyrosyl-tRNA(Tyr) + 15 L-Alanyl-tRNA(Ala) + 10 L-Arginyl-tRNA(Arg) + 12 L-Asparaginyl-tRNA(Asn) + 3 L-Cysteinyl-tRNA(Cys) + 11 L-Glutaminyl-tRNA(Gln) + 22 Glycyl-tRNA(Gly) + 22 L-Histidyl-tRNA(His) + 13 L-Isoleucyl-tRNA(Ile) + 53 L-Leucyl-tRNA(Leu) + 20 L-Lysine-tRNA (Lys) + 13 L-Methionyl-tRNA (Met) + 26 L-Phenylalanyl-tRNA(Phe) + 20 L-Prolyl-tRNA(Pro) + 16 L-Seryl-tRNA(Ser) + 18 L-Threonyl-tRNA(Thr) + 8 L-Tryptophanyl-tRNA(Trp) + 28 L-Valyl-tRNA(Val) + 22 L-Aspartyl-tRNA(Asp) + 25 L-Glutamyl-tRNA(Glu) → 1538 H+ + 1538 Phosphate + 769 ADP + 769 GDP + 27 tRNA(Tyr) + 15 tRNA(Ala) + 10 tRNA(Arg) + 12 tRNA(Asn) + 3 tRNA(Cys) + 11 tRNA(Gln) + 22 tRNA(Gly) + 22 tRNA(His) + 13 tRNA(Ile) + 53 tRNA(Leu) + 20 tRNA(Lys) + 13 tRNA(Met) + 26 tRNA(Phe) + 20 tRNA(Pro) + 16 tRNA(Ser) + 18 tRNA(Thr) + 8 tRNA(Trp) + 28 tRNA(Val) + 22 tRNA(Asp) + 25 tRNA (Glu) + PAS_chr3_0535_peptide | cytoplasm | - | - | -
r_PAS_chr3_0552_peptide_translation | 1326 H2O + 663 ATP + 663 GTP + 11 L-Tyrosyl-tRNA(Tyr) + 20 L-Alanyl-tRNA(Ala) + 14 L-Arginyl-tRNA(Arg) + 15 L-Asparaginyl-tRNA(Asn) + 2 L-Cysteinyl-tRNA(Cys) + 5 L-Glutaminyl-tRNA(Gln) + 20 Glycyl-tRNA(Gly) + 8 L-Histidyl-tRNA(His) + 28 L-Isoleucyl-tRNA(Ile) + 37 L-Leucyl-tRNA(Leu) + 22 L-Lysine-tRNA (Lys) + 12 L-Methionyl-tRNA (Met) + 16 L-Phenylalanyl-tRNA(Phe) + 12 L-Prolyl-tRNA(Pro) + 26 L-Seryl-tRNA(Ser) + 14 L-Threonyl-tRNA(Thr) + 2 L-Tryptophanyl-tRNA(Trp) + 29 L-Valyl-tRNA(Val) + 22 L-Aspartyl-tRNA(Asp) + 16 L-Glutamyl-tRNA(Glu) → 1326 H+ + 1326 Phosphate + 663 ADP + 663 GDP + 11 tRNA(Tyr) + 20 tRNA(Ala) + 14 tRNA(Arg) + 15 tRNA(Asn) + 2 tRNA(Cys) + 5 tRNA(Gln) + 20 tRNA(Gly) + 8 tRNA(His) + 28 tRNA(Ile) + 37 tRNA(Leu) + 22 tRNA(Lys) + 12 tRNA(Met) + 16 tRNA(Phe) + 12 tRNA(Pro) + 26 tRNA(Ser) + 14 tRNA(Thr) + 2 tRNA(Trp) + 29 tRNA(Val) + 22 tRNA(Asp) + 16 tRNA (Glu) + PAS_chr3_0552_peptide | cytoplasm | - | - | -
r_PAS_chr3_0561_peptide_translation | 2490 H2O + 1245 ATP + 1245 GTP + 25 L-Tyrosyl-tRNA(Tyr) + 44 L-Alanyl-tRNA(Ala) + 26 L-Arginyl-tRNA(Arg) + 27 L-Asparaginyl-tRNA(Asn) + 4 L-Cysteinyl-tRNA(Cys) + 14 L-Glutaminyl-tRNA(Gln) + 46 Glycyl-tRNA(Gly) + 26 L-Histidyl-tRNA(His) + 42 L-Isoleucyl-tRNA(Ile) + 57 L-Leucyl-tRNA(Leu) + 32 L-Lysine-tRNA (Lys) + 12 L-Methionyl-tRNA (Met) + 29 L-Phenylalanyl-tRNA(Phe) + 29 L-Prolyl-tRNA(Pro) + 53 L-Seryl-tRNA(Ser) + 32 L-Threonyl-tRNA(Thr) + 11 L-Tryptophanyl-tRNA(Trp) + 40 L-Valyl-tRNA(Val) + 40 L-Aspartyl-tRNA(Asp) + 33 L-Glutamyl-tRNA(Glu) → 2490 H+ + 2490 Phosphate + 1245 ADP + 1245 GDP + 25 tRNA(Tyr) + 44 tRNA(Ala) + 26 tRNA(Arg) + 27 tRNA(Asn) + 4 tRNA(Cys) + 14 tRNA(Gln) + 46 tRNA(Gly) + 26 tRNA(His) + 42 tRNA(Ile) + 57 tRNA(Leu) + 32 tRNA(Lys) + 12 tRNA(Met) + 29 tRNA(Phe) + 29 tRNA(Pro) + 53 tRNA(Ser) + 32 tRNA(Thr) + 11 tRNA(Trp) + 40 tRNA(Val) + 40 tRNA(Asp) + 33 tRNA (Glu) + PAS_chr3_0561_peptide | cytoplasm | - | - | -
r_PAS_chr3_0566_peptide_translation | 1566 H2O + 783 ATP + 783 GTP + 14 L-Tyrosyl-tRNA(Tyr) + 36 L-Alanyl-tRNA(Ala) + 11 L-Arginyl-tRNA(Arg) + 20 L-Asparaginyl-tRNA(Asn) + L-Cysteinyl-tRNA(Cys) + 12 L-Glutaminyl-tRNA(Gln) + 30 Glycyl-tRNA(Gly) + 9 L-Histidyl-tRNA(His) + 25 L-Isoleucyl-tRNA(Ile) + 37 L-Leucyl-tRNA(Leu) + 27 L-Lysine-tRNA (Lys) + 6 L-Methionyl-tRNA (Met) + 16 L-Phenylalanyl-tRNA(Phe) + 15 L-Prolyl-tRNA(Pro) + 32 L-Seryl-tRNA(Ser) + 20 L-Threonyl-tRNA(Thr) + 2 L-Tryptophanyl-tRNA(Trp) + 35 L-Valyl-tRNA(Val) + 18 L-Aspartyl-tRNA(Asp) + 25 L-Glutamyl-tRNA(Glu) → 1566 H+ + 1566 Phosphate + 783 ADP + 783 GDP + 14 tRNA(Tyr) + 36 tRNA(Ala) + 11 tRNA(Arg) + 20 tRNA(Asn) + tRNA(Cys) + 12 tRNA(Gln) + 30 tRNA(Gly) + 9 tRNA(His) + 25 tRNA(Ile) + 37 tRNA(Leu) + 27 tRNA(Lys) + 6 tRNA(Met) + 16 tRNA(Phe) + 15 tRNA(Pro) + 32 tRNA(Ser) + 20 tRNA(Thr) + 2 tRNA(Trp) + 35 tRNA(Val) + 18 tRNA(Asp) + 25 tRNA (Glu) + PAS_chr3_0566_peptide | cytoplasm | - | - | -
r_PAS_chr3_0568_peptide_translation | 6978 H2O + 3489 ATP + 3489 GTP + 68 L-Tyrosyl-tRNA(Tyr) + 104 L-Alanyl-tRNA(Ala) + 86 L-Arginyl-tRNA(Arg) + 64 L-Asparaginyl-tRNA(Asn) + 20 L-Cysteinyl-tRNA(Cys) + 82 L-Glutaminyl-tRNA(Gln) + 111 Glycyl-tRNA(Gly) + 34 L-Histidyl-tRNA(His) + 100 L-Isoleucyl-tRNA(Ile) + 134 L-Leucyl-tRNA(Leu) + 91 L-Lysine-tRNA (Lys) + 56 L-Methionyl-tRNA (Met) + 56 L-Phenylalanyl-tRNA(Phe) + 133 L-Prolyl-tRNA(Pro) + 160 L-Seryl-tRNA(Ser) + 102 L-Threonyl-tRNA(Thr) + 14 L-Tryptophanyl-tRNA(Trp) + 110 L-Valyl-tRNA(Val) + 104 L-Aspartyl-tRNA(Asp) + 115 L-Glutamyl-tRNA(Glu) → 6978 H+ + 6978 Phosphate + 3489 ADP + 3489 GDP + 68 tRNA(Tyr) + 104 tRNA(Ala) + 86 tRNA(Arg) + 64 tRNA(Asn) + 20 tRNA(Cys) + 82 tRNA(Gln) + 111 tRNA(Gly) + 34 tRNA(His) + 100 tRNA(Ile) + 134 tRNA(Leu) + 91 tRNA(Lys) + 56 tRNA(Met) + 56 tRNA(Phe) + 133 tRNA(Pro) + 160 tRNA(Ser) + 102 tRNA(Thr) + 14 tRNA(Trp) + 110 tRNA(Val) + 104 tRNA(Asp) + 115 tRNA (Glu) + PAS_chr3_0568_peptide | cytoplasm | - | - | -
r_PAS_chr3_0569_peptide_translation | 2706 H2O + 1353 ATP + 1353 GTP + 31 L-Tyrosyl-tRNA(Tyr) + 38 L-Alanyl-tRNA(Ala) + 30 L-Arginyl-tRNA(Arg) + 39 L-Asparaginyl-tRNA(Asn) + 8 L-Cysteinyl-tRNA(Cys) + 22 L-Glutaminyl-tRNA(Gln) + 59 Glycyl-tRNA(Gly) + 16 L-Histidyl-tRNA(His) + 33 L-Isoleucyl-tRNA(Ile) + 74 L-Leucyl-tRNA(Leu) + 38 L-Lysine-tRNA (Lys) + 13 L-Methionyl-tRNA (Met) + 34 L-Phenylalanyl-tRNA(Phe) + 30 L-Prolyl-tRNA(Pro) + 43 L-Seryl-tRNA(Ser) + 44 L-Threonyl-tRNA(Thr) + 6 L-Tryptophanyl-tRNA(Trp) + 49 L-Valyl-tRNA(Val) + 30 L-Aspartyl-tRNA(Asp) + 39 L-Glutamyl-tRNA(Glu) → 2706 H+ + 2706 Phosphate + 1353 ADP + 1353 GDP + 31 tRNA(Tyr) + 38 tRNA(Ala) + 30 tRNA(Arg) + 39 tRNA(Asn) + 8 tRNA(Cys) + 22 tRNA(Gln) + 59 tRNA(Gly) + 16 tRNA(His) + 33 tRNA(Ile) + 74 tRNA(Leu) + 38 tRNA(Lys) + 13 tRNA(Met) + 34 tRNA(Phe) + 30 tRNA(Pro) + 43 tRNA(Ser) + 44 tRNA(Thr) + 6 tRNA(Trp) + 49 tRNA(Val) + 30 tRNA(Asp) + 39 tRNA (Glu) + PAS_chr3_0569_peptide | cytoplasm | - | - | -
r_PAS_chr3_0570_peptide_translation | 1238 H2O + 619 ATP + 619 GTP + 14 L-Tyrosyl-tRNA(Tyr) + 19 L-Alanyl-tRNA(Ala) + 13 L-Arginyl-tRNA(Arg) + 10 L-Asparaginyl-tRNA(Asn) + 3 L-Cysteinyl-tRNA(Cys) + 6 L-Glutaminyl-tRNA(Gln) + 14 Glycyl-tRNA(Gly) + 7 L-Histidyl-tRNA(His) + 31 L-Isoleucyl-tRNA(Ile) + 30 L-Leucyl-tRNA(Leu) + 22 L-Lysine-tRNA (Lys) + 14 L-Methionyl-tRNA (Met) + 12 L-Phenylalanyl-tRNA(Phe) + 16 L-Prolyl-tRNA(Pro) + 30 L-Seryl-tRNA(Ser) + 25 L-Threonyl-tRNA(Thr) + L-Tryptophanyl-tRNA(Trp) + 23 L-Valyl-tRNA(Val) + 8 L-Aspartyl-tRNA(Asp) + 11 L-Glutamyl-tRNA(Glu) → 1238 H+ + 1238 Phosphate + 619 ADP + 619 GDP + 14 tRNA(Tyr) + 19 tRNA(Ala) + 13 tRNA(Arg) + 10 tRNA(Asn) + 3 tRNA(Cys) + 6 tRNA(Gln) + 14 tRNA(Gly) + 7 tRNA(His) + 31 tRNA(Ile) + 30 tRNA(Leu) + 22 tRNA(Lys) + 14 tRNA(Met) + 12 tRNA(Phe) + 16 tRNA(Pro) + 30 tRNA(Ser) + 25 tRNA(Thr) + tRNA(Trp) + 23 tRNA(Val) + 8 tRNA(Asp) + 11 tRNA (Glu) + PAS_chr3_0570_peptide | cytoplasm | - | - | -
r_PAS_chr3_0574_peptide_translation | 1446 H2O + 723 ATP + 723 GTP + 2 L-Tyrosyl-tRNA(Tyr) + 15 L-Alanyl-tRNA(Ala) + 20 L-Arginyl-tRNA(Arg) + 17 L-Asparaginyl-tRNA(Asn) + 11 L-Glutaminyl-tRNA(Gln) + 28 Glycyl-tRNA(Gly) + 9 L-Histidyl-tRNA(His) + 15 L-Isoleucyl-tRNA(Ile) + 27 L-Leucyl-tRNA(Leu) + 28 L-Lysine-tRNA (Lys) + 10 L-Methionyl-tRNA (Met) + 9 L-Phenylalanyl-tRNA(Phe) + 25 L-Prolyl-tRNA(Pro) + 33 L-Seryl-tRNA(Ser) + 30 L-Threonyl-tRNA(Thr) + 27 L-Valyl-tRNA(Val) + 24 L-Aspartyl-tRNA(Asp) + 31 L-Glutamyl-tRNA(Glu) → 1446 H+ + 1446 Phosphate + 723 ADP + 723 GDP + 2 tRNA(Tyr) + 15 tRNA(Ala) + 20 tRNA(Arg) + 17 tRNA(Asn) + 11 tRNA(Gln) + 28 tRNA(Gly) + 9 tRNA(His) + 15 tRNA(Ile) + 27 tRNA(Leu) + 28 tRNA(Lys) + 10 tRNA(Met) + 9 tRNA(Phe) + 25 tRNA(Pro) + 33 tRNA(Ser) + 30 tRNA(Thr) + 27 tRNA(Val) + 24 tRNA(Asp) + 31 tRNA (Glu) + PAS_chr3_0574_peptide | cytoplasm | - | - | -
r_PAS_chr3_0576_peptide_translation | 2190 H2O + 1095 ATP + 1095 GTP + 15 L-Tyrosyl-tRNA(Tyr) + 61 L-Alanyl-tRNA(Ala) + 35 L-Arginyl-tRNA(Arg) + 17 L-Asparaginyl-tRNA(Asn) + 3 L-Cysteinyl-tRNA(Cys) + 27 L-Glutaminyl-tRNA(Gln) + 47 Glycyl-tRNA(Gly) + 2 L-Histidyl-tRNA(His) + 28 L-Isoleucyl-tRNA(Ile) + 59 L-Leucyl-tRNA(Leu) + 31 L-Lysine-tRNA (Lys) + 6 L-Methionyl-tRNA (Met) + 17 L-Phenylalanyl-tRNA(Phe) + 24 L-Prolyl-tRNA(Pro) + 38 L-Seryl-tRNA(Ser) + 24 L-Threonyl-tRNA(Thr) + 2 L-Tryptophanyl-tRNA(Trp) + 53 L-Valyl-tRNA(Val) + 23 L-Aspartyl-tRNA(Asp) + 35 L-Glutamyl-tRNA(Glu) → 2190 H+ + 2190 Phosphate + 1095 ADP + 1095 GDP + 15 tRNA(Tyr) + 61 tRNA(Ala) + 35 tRNA(Arg) + 17 tRNA(Asn) + 3 tRNA(Cys) + 27 tRNA(Gln) + 47 tRNA(Gly) + 2 tRNA(His) + 28 tRNA(Ile) + 59 tRNA(Leu) + 31 tRNA(Lys) + 6 tRNA(Met) + 17 tRNA(Phe) + 24 tRNA(Pro) + 38 tRNA(Ser) + 24 tRNA(Thr) + 2 tRNA(Trp) + 53 tRNA(Val) + 23 tRNA(Asp) + 35 tRNA (Glu) + PAS_chr3_0576_peptide | cytoplasm | - | - | -
r_PAS_chr3_0578_peptide_translation | 1282 H2O + 641 ATP + 641 GTP + 9 L-Tyrosyl-tRNA(Tyr) + 15 L-Alanyl-tRNA(Ala) + 20 L-Arginyl-tRNA(Arg) + 10 L-Asparaginyl-tRNA(Asn) + 2 L-Cysteinyl-tRNA(Cys) + 11 L-Glutaminyl-tRNA(Gln) + 22 Glycyl-tRNA(Gly) + 12 L-Histidyl-tRNA(His) + 21 L-Isoleucyl-tRNA(Ile) + 34 L-Leucyl-tRNA(Leu) + 20 L-Lysine-tRNA (Lys) + 8 L-Methionyl-tRNA (Met) + 14 L-Phenylalanyl-tRNA(Phe) + 16 L-Prolyl-tRNA(Pro) + 26 L-Seryl-tRNA(Ser) + 18 L-Threonyl-tRNA(Thr) + 6 L-Tryptophanyl-tRNA(Trp) + 16 L-Valyl-tRNA(Val) + 15 L-Aspartyl-tRNA(Asp) + 25 L-Glutamyl-tRNA(Glu) → 1282 H+ + 1282 Phosphate + 641 ADP + 641 GDP + 9 tRNA(Tyr) + 15 tRNA(Ala) + 20 tRNA(Arg) + 10 tRNA(Asn) + 2 tRNA(Cys) + 11 tRNA(Gln) + 22 tRNA(Gly) + 12 tRNA(His) + 21 tRNA(Ile) + 34 tRNA(Leu) + 20 tRNA(Lys) + 8 tRNA(Met) + 14 tRNA(Phe) + 16 tRNA(Pro) + 26 tRNA(Ser) + 18 tRNA(Thr) + 6 tRNA(Trp) + 16 tRNA(Val) + 15 tRNA(Asp) + 25 tRNA (Glu) + PAS_chr3_0578_peptide | cytoplasm | - | - | -
r_PAS_chr3_0579_peptide_translation | 2674 H2O + 1337 ATP + 1337 GTP + 25 L-Tyrosyl-tRNA(Tyr) + 70 L-Alanyl-tRNA(Ala) + 33 L-Arginyl-tRNA(Arg) + 22 L-Asparaginyl-tRNA(Asn) + 5 L-Cysteinyl-tRNA(Cys) + 23 L-Glutaminyl-tRNA(Gln) + 36 Glycyl-tRNA(Gly) + 17 L-Histidyl-tRNA(His) + 19 L-Isoleucyl-tRNA(Ile) + 70 L-Leucyl-tRNA(Leu) + 50 L-Lysine-tRNA (Lys) + 14 L-Methionyl-tRNA (Met) + 23 L-Phenylalanyl-tRNA(Phe) + 31 L-Prolyl-tRNA(Pro) + 41 L-Seryl-tRNA(Ser) + 35 L-Threonyl-tRNA(Thr) + 6 L-Tryptophanyl-tRNA(Trp) + 57 L-Valyl-tRNA(Val) + 40 L-Aspartyl-tRNA(Asp) + 51 L-Glutamyl-tRNA(Glu) → 2674 H+ + 2674 Phosphate + 1337 ADP + 1337 GDP + 25 tRNA(Tyr) + 70 tRNA(Ala) + 33 tRNA(Arg) + 22 tRNA(Asn) + 5 tRNA(Cys) + 23 tRNA(Gln) + 36 tRNA(Gly) + 17 tRNA(His) + 19 tRNA(Ile) + 70 tRNA(Leu) + 50 tRNA(Lys) + 14 tRNA(Met) + 23 tRNA(Phe) + 31 tRNA(Pro) + 41 tRNA(Ser) + 35 tRNA(Thr) + 6 tRNA(Trp) + 57 tRNA(Val) + 40 tRNA(Asp) + 51 tRNA (Glu) + PAS_chr3_0579_peptide | cytoplasm | - | - | -
r_PAS_chr3_0585_peptide_translation | 822 H2O + 411 ATP + 411 GTP + 14 L-Tyrosyl-tRNA(Tyr) + 13 L-Alanyl-tRNA(Ala) + 15 L-Arginyl-tRNA(Arg) + 4 L-Asparaginyl-tRNA(Asn) + 5 L-Cysteinyl-tRNA(Cys) + 9 L-Glutaminyl-tRNA(Gln) + 11 Glycyl-tRNA(Gly) + 6 L-Histidyl-tRNA(His) + 9 L-Isoleucyl-tRNA(Ile) + 10 L-Leucyl-tRNA(Leu) + 8 L-Lysine-tRNA (Lys) + 14 L-Methionyl-tRNA (Met) + 7 L-Phenylalanyl-tRNA(Phe) + 14 L-Prolyl-tRNA(Pro) + 20 L-Seryl-tRNA(Ser) + 12 L-Threonyl-tRNA(Thr) + 4 L-Tryptophanyl-tRNA(Trp) + 17 L-Valyl-tRNA(Val) + 11 L-Aspartyl-tRNA(Asp) + 2 L-Glutamyl-tRNA(Glu) → 822 H+ + 822 Phosphate + 411 ADP + 411 GDP + 14 tRNA(Tyr) + 13 tRNA(Ala) + 15 tRNA(Arg) + 4 tRNA(Asn) + 5 tRNA(Cys) + 9 tRNA(Gln) + 11 tRNA(Gly) + 6 tRNA(His) + 9 tRNA(Ile) + 10 tRNA(Leu) + 8 tRNA(Lys) + 14 tRNA(Met) + 7 tRNA(Phe) + 14 tRNA(Pro) + 20 tRNA(Ser) + 12 tRNA(Thr) + 4 tRNA(Trp) + 17 tRNA(Val) + 11 tRNA(Asp) + 2 tRNA (Glu) + PAS_chr3_0585_peptide | cytoplasm | - | - | -
r_PAS_chr3_0591_peptide_translation | 1510 H2O + 755 ATP + 755 GTP + 11 L-Tyrosyl-tRNA(Tyr) + 23 L-Alanyl-tRNA(Ala) + 13 L-Arginyl-tRNA(Arg) + 16 L-Asparaginyl-tRNA(Asn) + 8 L-Cysteinyl-tRNA(Cys) + 14 L-Glutaminyl-tRNA(Gln) + 32 Glycyl-tRNA(Gly) + 7 L-Histidyl-tRNA(His) + 28 L-Isoleucyl-tRNA(Ile) + 33 L-Leucyl-tRNA(Leu) + 20 L-Lysine-tRNA (Lys) + 12 L-Methionyl-tRNA (Met) + 17 L-Phenylalanyl-tRNA(Phe) + 14 L-Prolyl-tRNA(Pro) + 36 L-Seryl-tRNA(Ser) + 25 L-Threonyl-tRNA(Thr) + 2 L-Tryptophanyl-tRNA(Trp) + 26 L-Valyl-tRNA(Val) + 19 L-Aspartyl-tRNA(Asp) + 21 L-Glutamyl-tRNA(Glu) → 1510 H+ + 1510 Phosphate + 755 ADP + 755 GDP + 11 tRNA(Tyr) + 23 tRNA(Ala) + 13 tRNA(Arg) + 16 tRNA(Asn) + 8 tRNA(Cys) + 14 tRNA(Gln) + 32 tRNA(Gly) + 7 tRNA(His) + 28 tRNA(Ile) + 33 tRNA(Leu) + 20 tRNA(Lys) + 12 tRNA(Met) + 17 tRNA(Phe) + 14 tRNA(Pro) + 36 tRNA(Ser) + 25 tRNA(Thr) + 2 tRNA(Trp) + 26 tRNA(Val) + 19 tRNA(Asp) + 21 tRNA (Glu) + PAS_chr3_0591_peptide | cytoplasm | - | - | -
r_PAS_chr3_0597_peptide_translation | 1654 H2O + 827 ATP + 827 GTP + 23 L-Tyrosyl-tRNA(Tyr) + 22 L-Alanyl-tRNA(Ala) + 20 L-Arginyl-tRNA(Arg) + 6 L-Asparaginyl-tRNA(Asn) + 8 L-Cysteinyl-tRNA(Cys) + 9 L-Glutaminyl-tRNA(Gln) + 24 Glycyl-tRNA(Gly) + 17 L-Histidyl-tRNA(His) + 27 L-Isoleucyl-tRNA(Ile) + 54 L-Leucyl-tRNA(Leu) + 11 L-Lysine-tRNA (Lys) + 6 L-Methionyl-tRNA (Met) + 27 L-Phenylalanyl-tRNA(Phe) + 23 L-Prolyl-tRNA(Pro) + 38 L-Seryl-tRNA(Ser) + 31 L-Threonyl-tRNA(Thr) + 9 L-Tryptophanyl-tRNA(Trp) + 34 L-Valyl-tRNA(Val) + 15 L-Aspartyl-tRNA(Asp) + 9 L-Glutamyl-tRNA(Glu) → 1654 H+ + 1654 Phosphate + 827 ADP + 827 GDP + 23 tRNA(Tyr) + 22 tRNA(Ala) + 20 tRNA(Arg) + 6 tRNA(Asn) + 8 tRNA(Cys) + 9 tRNA(Gln) + 24 tRNA(Gly) + 17 tRNA(His) + 27 tRNA(Ile) + 54 tRNA(Leu) + 11 tRNA(Lys) + 6 tRNA(Met) + 27 tRNA(Phe) + 23 tRNA(Pro) + 38 tRNA(Ser) + 31 tRNA(Thr) + 9 tRNA(Trp) + 34 tRNA(Val) + 15 tRNA(Asp) + 9 tRNA (Glu) + PAS_chr3_0597_peptide | cytoplasm | - | - | -
r_PAS_chr3_0602_peptide_translation | 1342 H2O + 671 ATP + 671 GTP + 25 L-Tyrosyl-tRNA(Tyr) + 26 L-Alanyl-tRNA(Ala) + 11 L-Arginyl-tRNA(Arg) + 7 L-Asparaginyl-tRNA(Asn) + 5 L-Cysteinyl-tRNA(Cys) + 9 L-Glutaminyl-tRNA(Gln) + 18 Glycyl-tRNA(Gly) + 8 L-Histidyl-tRNA(His) + 19 L-Isoleucyl-tRNA(Ile) + 42 L-Leucyl-tRNA(Leu) + 21 L-Lysine-tRNA (Lys) + 6 L-Methionyl-tRNA (Met) + 27 L-Phenylalanyl-tRNA(Phe) + 10 L-Prolyl-tRNA(Pro) + 24 L-Seryl-tRNA(Ser) + 19 L-Threonyl-tRNA(Thr) + 7 L-Tryptophanyl-tRNA(Trp) + 32 L-Valyl-tRNA(Val) + 7 L-Aspartyl-tRNA(Asp) + 12 L-Glutamyl-tRNA(Glu) → 1342 H+ + 1342 Phosphate + 671 ADP + 671 GDP + 25 tRNA(Tyr) + 26 tRNA(Ala) + 11 tRNA(Arg) + 7 tRNA(Asn) + 5 tRNA(Cys) + 9 tRNA(Gln) + 18 tRNA(Gly) + 8 tRNA(His) + 19 tRNA(Ile) + 42 tRNA(Leu) + 21 tRNA(Lys) + 6 tRNA(Met) + 27 tRNA(Phe) + 10 tRNA(Pro) + 24 tRNA(Ser) + 19 tRNA(Thr) + 7 tRNA(Trp) + 32 tRNA(Val) + 7 tRNA(Asp) + 12 tRNA (Glu) + PAS_chr3_0602_peptide | cytoplasm | - | - | -
r_PAS_chr3_0604_peptide_translation | 1370 H2O + 685 ATP + 685 GTP + 12 L-Tyrosyl-tRNA(Tyr) + 19 L-Alanyl-tRNA(Ala) + 10 L-Arginyl-tRNA(Arg) + 20 L-Asparaginyl-tRNA(Asn) + 6 L-Cysteinyl-tRNA(Cys) + 14 L-Glutaminyl-tRNA(Gln) + 23 Glycyl-tRNA(Gly) + 6 L-Histidyl-tRNA(His) + 29 L-Isoleucyl-tRNA(Ile) + 32 L-Leucyl-tRNA(Leu) + 17 L-Lysine-tRNA (Lys) + 4 L-Methionyl-tRNA (Met) + 8 L-Phenylalanyl-tRNA(Phe) + 14 L-Prolyl-tRNA(Pro) + 32 L-Seryl-tRNA(Ser) + 21 L-Threonyl-tRNA(Thr) + 2 L-Tryptophanyl-tRNA(Trp) + 29 L-Valyl-tRNA(Val) + 16 L-Aspartyl-tRNA(Asp) + 28 L-Glutamyl-tRNA(Glu) → 1370 H+ + 1370 Phosphate + 685 ADP + 685 GDP + 12 tRNA(Tyr) + 19 tRNA(Ala) + 10 tRNA(Arg) + 20 tRNA(Asn) + 6 tRNA(Cys) + 14 tRNA(Gln) + 23 tRNA(Gly) + 6 tRNA(His) + 29 tRNA(Ile) + 32 tRNA(Leu) + 17 tRNA(Lys) + 4 tRNA(Met) + 8 tRNA(Phe) + 14 tRNA(Pro) + 32 tRNA(Ser) + 21 tRNA(Thr) + 2 tRNA(Trp) + 29 tRNA(Val) + 16 tRNA(Asp) + 28 tRNA (Glu) + PAS_chr3_0604_peptide | cytoplasm | - | - | -
r_PAS_chr3_0606_peptide_translation | 8470 H2O + 4235 ATP + 4235 GTP + 67 L-Tyrosyl-tRNA(Tyr) + 93 L-Alanyl-tRNA(Ala) + 89 L-Arginyl-tRNA(Arg) + 120 L-Asparaginyl-tRNA(Asn) + 31 L-Cysteinyl-tRNA(Cys) + 72 L-Glutaminyl-tRNA(Gln) + 88 Glycyl-tRNA(Gly) + 51 L-Histidyl-tRNA(His) + 162 L-Isoleucyl-tRNA(Ile) + 260 L-Leucyl-tRNA(Leu) + 137 L-Lysine-tRNA (Lys) + 39 L-Methionyl-tRNA (Met) + 128 L-Phenylalanyl-tRNA(Phe) + 69 L-Prolyl-tRNA(Pro) + 198 L-Seryl-tRNA(Ser) + 121 L-Threonyl-tRNA(Thr) + 24 L-Tryptophanyl-tRNA(Trp) + 104 L-Valyl-tRNA(Val) + 138 L-Aspartyl-tRNA(Asp) + 126 L-Glutamyl-tRNA(Glu) → 8470 H+ + 8470 Phosphate + 4235 ADP + 4235 GDP + 67 tRNA(Tyr) + 93 tRNA(Ala) + 89 tRNA(Arg) + 120 tRNA(Asn) + 31 tRNA(Cys) + 72 tRNA(Gln) + 88 tRNA(Gly) + 51 tRNA(His) + 162 tRNA(Ile) + 260 tRNA(Leu) + 137 tRNA(Lys) + 39 tRNA(Met) + 128 tRNA(Phe) + 69 tRNA(Pro) + 198 tRNA(Ser) + 121 tRNA(Thr) + 24 tRNA(Trp) + 104 tRNA(Val) + 138 tRNA(Asp) + 126 tRNA (Glu) + PAS_chr3_0606_peptide | cytoplasm | - | - | -
r_PAS_chr3_0615_peptide_translation | 614 H2O + 307 ATP + 307 GTP + 6 L-Tyrosyl-tRNA(Tyr) + 12 L-Alanyl-tRNA(Ala) + 11 L-Arginyl-tRNA(Arg) + 6 L-Asparaginyl-tRNA(Asn) + 8 L-Glutaminyl-tRNA(Gln) + 7 Glycyl-tRNA(Gly) + L-Histidyl-tRNA(His) + 10 L-Isoleucyl-tRNA(Ile) + 12 L-Leucyl-tRNA(Leu) + 13 L-Lysine-tRNA (Lys) + 3 L-Methionyl-tRNA (Met) + 6 L-Phenylalanyl-tRNA(Phe) + 7 L-Prolyl-tRNA(Pro) + 13 L-Seryl-tRNA(Ser) + 10 L-Threonyl-tRNA(Thr) + 6 L-Tryptophanyl-tRNA(Trp) + 6 L-Valyl-tRNA(Val) + 6 L-Aspartyl-tRNA(Asp) + 10 L-Glutamyl-tRNA(Glu) → 614 H+ + 614 Phosphate + 307 ADP + 307 GDP + 6 tRNA(Tyr) + 12 tRNA(Ala) + 11 tRNA(Arg) + 6 tRNA(Asn) + 8 tRNA(Gln) + 7 tRNA(Gly) + tRNA(His) + 10 tRNA(Ile) + 12 tRNA(Leu) + 13 tRNA(Lys) + 3 tRNA(Met) + 6 tRNA(Phe) + 7 tRNA(Pro) + 13 tRNA(Ser) + 10 tRNA(Thr) + 6 tRNA(Trp) + 6 tRNA(Val) + 6 tRNA(Asp) + 10 tRNA (Glu) + PAS_chr3_0615_peptide | cytoplasm | - | - | -
r_PAS_chr3_0619_peptide_translation | 850 H2O + 425 ATP + 425 GTP + 15 L-Tyrosyl-tRNA(Tyr) + 18 L-Alanyl-tRNA(Ala) + 18 L-Arginyl-tRNA(Arg) + 4 L-Asparaginyl-tRNA(Asn) + 10 L-Cysteinyl-tRNA(Cys) + 8 L-Glutaminyl-tRNA(Gln) + 10 Glycyl-tRNA(Gly) + L-Histidyl-tRNA(His) + 16 L-Isoleucyl-tRNA(Ile) + 16 L-Leucyl-tRNA(Leu) + 12 L-Lysine-tRNA (Lys) + 4 L-Methionyl-tRNA (Met) + 6 L-Phenylalanyl-tRNA(Phe) + 14 L-Prolyl-tRNA(Pro) + 10 L-Seryl-tRNA(Ser) + 15 L-Threonyl-tRNA(Thr) + 2 L-Tryptophanyl-tRNA(Trp) + 6 L-Valyl-tRNA(Val) + 8 L-Aspartyl-tRNA(Asp) + 19 L-Glutamyl-tRNA(Glu) → 850 H+ + 850 Phosphate + 425 ADP + 425 GDP + 15 tRNA(Tyr) + 18 tRNA(Ala) + 18 tRNA(Arg) + 4 tRNA(Asn) + 10 tRNA(Cys) + 8 tRNA(Gln) + 10 tRNA(Gly) + tRNA(His) + 16 tRNA(Ile) + 16 tRNA(Leu) + 12 tRNA(Lys) + 4 tRNA(Met) + 6 tRNA(Phe) + 14 tRNA(Pro) + 10 tRNA(Ser) + 15 tRNA(Thr) + 2 tRNA(Trp) + 6 tRNA(Val) + 8 tRNA(Asp) + 19 tRNA (Glu) + PAS_chr3_0619_peptide | cytoplasm | - | - | -
r_PAS_chr3_0620_peptide_translation | 1510 H2O + 755 ATP + 755 GTP + 15 L-Tyrosyl-tRNA(Tyr) + 20 L-Alanyl-tRNA(Ala) + 12 L-Arginyl-tRNA(Arg) + 23 L-Asparaginyl-tRNA(Asn) + 16 L-Glutaminyl-tRNA(Gln) + 19 Glycyl-tRNA(Gly) + 6 L-Histidyl-tRNA(His) + 32 L-Isoleucyl-tRNA(Ile) + 39 L-Leucyl-tRNA(Leu) + 31 L-Lysine-tRNA (Lys) + 6 L-Methionyl-tRNA (Met) + 18 L-Phenylalanyl-tRNA(Phe) + 17 L-Prolyl-tRNA(Pro) + 27 L-Seryl-tRNA(Ser) + 19 L-Threonyl-tRNA(Thr) + 8 L-Tryptophanyl-tRNA(Trp) + 22 L-Valyl-tRNA(Val) + 24 L-Aspartyl-tRNA(Asp) + 23 L-Glutamyl-tRNA(Glu) → 1510 H+ + 1510 Phosphate + 755 ADP + 755 GDP + 15 tRNA(Tyr) + 20 tRNA(Ala) + 12 tRNA(Arg) + 23 tRNA(Asn) + 16 tRNA(Gln) + 19 tRNA(Gly) + 6 tRNA(His) + 32 tRNA(Ile) + 39 tRNA(Leu) + 31 tRNA(Lys) + 6 tRNA(Met) + 18 tRNA(Phe) + 17 tRNA(Pro) + 27 tRNA(Ser) + 19 tRNA(Thr) + 8 tRNA(Trp) + 22 tRNA(Val) + 24 tRNA(Asp) + 23 tRNA (Glu) + PAS_chr3_0620_peptide | cytoplasm | - | - | -
r_PAS_chr3_0623_peptide_translation | 1374 H2O + 687 ATP + 687 GTP + 6 L-Tyrosyl-tRNA(Tyr) + 31 L-Alanyl-tRNA(Ala) + 14 L-Arginyl-tRNA(Arg) + 11 L-Asparaginyl-tRNA(Asn) + 3 L-Cysteinyl-tRNA(Cys) + 18 L-Glutaminyl-tRNA(Gln) + 18 Glycyl-tRNA(Gly) + 8 L-Histidyl-tRNA(His) + 27 L-Isoleucyl-tRNA(Ile) + 30 L-Leucyl-tRNA(Leu) + 22 L-Lysine-tRNA (Lys) + 8 L-Methionyl-tRNA (Met) + 18 L-Phenylalanyl-tRNA(Phe) + 13 L-Prolyl-tRNA(Pro) + 34 L-Seryl-tRNA(Ser) + 19 L-Threonyl-tRNA(Thr) + 2 L-Tryptophanyl-tRNA(Trp) + 23 L-Valyl-tRNA(Val) + 17 L-Aspartyl-tRNA(Asp) + 21 L-Glutamyl-tRNA(Glu) → 1374 H+ + 1374 Phosphate + 687 ADP + 687 GDP + 6 tRNA(Tyr) + 31 tRNA(Ala) + 14 tRNA(Arg) + 11 tRNA(Asn) + 3 tRNA(Cys) + 18 tRNA(Gln) + 18 tRNA(Gly) + 8 tRNA(His) + 27 tRNA(Ile) + 30 tRNA(Leu) + 22 tRNA(Lys) + 8 tRNA(Met) + 18 tRNA(Phe) + 13 tRNA(Pro) + 34 tRNA(Ser) + 19 tRNA(Thr) + 2 tRNA(Trp) + 23 tRNA(Val) + 17 tRNA(Asp) + 21 tRNA (Glu) + PAS_chr3_0623_peptide | cytoplasm | - | - | -
r_PAS_chr3_0630_peptide_translation | 1150 H2O + 575 ATP + 575 GTP + 10 L-Tyrosyl-tRNA(Tyr) + 8 L-Alanyl-tRNA(Ala) + 12 L-Arginyl-tRNA(Arg) + 18 L-Asparaginyl-tRNA(Asn) + 4 L-Cysteinyl-tRNA(Cys) + 13 L-Glutaminyl-tRNA(Gln) + 8 Glycyl-tRNA(Gly) + 12 L-Histidyl-tRNA(His) + 25 L-Isoleucyl-tRNA(Ile) + 36 L-Leucyl-tRNA(Leu) + 21 L-Lysine-tRNA (Lys) + 6 L-Methionyl-tRNA (Met) + 12 L-Phenylalanyl-tRNA(Phe) + 12 L-Prolyl-tRNA(Pro) + 20 L-Seryl-tRNA(Ser) + 16 L-Threonyl-tRNA(Thr) + 5 L-Tryptophanyl-tRNA(Trp) + 11 L-Valyl-tRNA(Val) + 17 L-Aspartyl-tRNA(Asp) + 21 L-Glutamyl-tRNA(Glu) → 1150 H+ + 1150 Phosphate + 575 ADP + 575 GDP + 10 tRNA(Tyr) + 8 tRNA(Ala) + 12 tRNA(Arg) + 18 tRNA(Asn) + 4 tRNA(Cys) + 13 tRNA(Gln) + 8 tRNA(Gly) + 12 tRNA(His) + 25 tRNA(Ile) + 36 tRNA(Leu) + 21 tRNA(Lys) + 6 tRNA(Met) + 12 tRNA(Phe) + 12 tRNA(Pro) + 20 tRNA(Ser) + 16 tRNA(Thr) + 5 tRNA(Trp) + 11 tRNA(Val) + 17 tRNA(Asp) + 21 tRNA (Glu) + PAS_chr3_0630_peptide | cytoplasm | - | - | -
r_PAS_chr3_0631_peptide_translation | 1390 H2O + 695 ATP + 695 GTP + 17 L-Tyrosyl-tRNA(Tyr) + 12 L-Alanyl-tRNA(Ala) + 19 L-Arginyl-tRNA(Arg) + 18 L-Asparaginyl-tRNA(Asn) + 6 L-Cysteinyl-tRNA(Cys) + 15 L-Glutaminyl-tRNA(Gln) + 24 Glycyl-tRNA(Gly) + 9 L-Histidyl-tRNA(His) + 15 L-Isoleucyl-tRNA(Ile) + 36 L-Leucyl-tRNA(Leu) + 22 L-Lysine-tRNA (Lys) + 8 L-Methionyl-tRNA (Met) + 20 L-Phenylalanyl-tRNA(Phe) + 16 L-Prolyl-tRNA(Pro) + 30 L-Seryl-tRNA(Ser) + 24 L-Threonyl-tRNA(Thr) + 4 L-Tryptophanyl-tRNA(Trp) + 19 L-Valyl-tRNA(Val) + 16 L-Aspartyl-tRNA(Asp) + 17 L-Glutamyl-tRNA(Glu) → 1390 H+ + 1390 Phosphate + 695 ADP + 695 GDP + 17 tRNA(Tyr) + 12 tRNA(Ala) + 19 tRNA(Arg) + 18 tRNA(Asn) + 6 tRNA(Cys) + 15 tRNA(Gln) + 24 tRNA(Gly) + 9 tRNA(His) + 15 tRNA(Ile) + 36 tRNA(Leu) + 22 tRNA(Lys) + 8 tRNA(Met) + 20 tRNA(Phe) + 16 tRNA(Pro) + 30 tRNA(Ser) + 24 tRNA(Thr) + 4 tRNA(Trp) + 19 tRNA(Val) + 16 tRNA(Asp) + 17 tRNA (Glu) + PAS_chr3_0631_peptide | cytoplasm | - | - | -
r_PAS_chr3_0634_peptide_translation | 1658 H2O + 829 ATP + 829 GTP + 18 L-Tyrosyl-tRNA(Tyr) + 40 L-Alanyl-tRNA(Ala) + 13 L-Arginyl-tRNA(Arg) + 15 L-Asparaginyl-tRNA(Asn) + 7 L-Cysteinyl-tRNA(Cys) + 11 L-Glutaminyl-tRNA(Gln) + 38 Glycyl-tRNA(Gly) + 13 L-Histidyl-tRNA(His) + 29 L-Isoleucyl-tRNA(Ile) + 28 L-Leucyl-tRNA(Leu) + 27 L-Lysine-tRNA (Lys) + 14 L-Methionyl-tRNA (Met) + 15 L-Phenylalanyl-tRNA(Phe) + 22 L-Prolyl-tRNA(Pro) + 30 L-Seryl-tRNA(Ser) + 14 L-Threonyl-tRNA(Thr) + L-Tryptophanyl-tRNA(Trp) + 23 L-Valyl-tRNA(Val) + 25 L-Aspartyl-tRNA(Asp) + 31 L-Glutamyl-tRNA(Glu) → 1658 H+ + 1658 Phosphate + 829 ADP + 829 GDP + 18 tRNA(Tyr) + 40 tRNA(Ala) + 13 tRNA(Arg) + 15 tRNA(Asn) + 7 tRNA(Cys) + 11 tRNA(Gln) + 38 tRNA(Gly) + 13 tRNA(His) + 29 tRNA(Ile) + 28 tRNA(Leu) + 27 tRNA(Lys) + 14 tRNA(Met) + 15 tRNA(Phe) + 22 tRNA(Pro) + 30 tRNA(Ser) + 14 tRNA(Thr) + tRNA(Trp) + 23 tRNA(Val) + 25 tRNA(Asp) + 31 tRNA (Glu) + PAS_chr3_0634_peptide | cytoplasm | - | - | -
r_PAS_chr3_0646_peptide_translation | 6822 H2O + 3411 ATP + 3411 GTP + 52 L-Tyrosyl-tRNA(Tyr) + 86 L-Alanyl-tRNA(Ala) + 121 L-Arginyl-tRNA(Arg) + 85 L-Asparaginyl-tRNA(Asn) + 8 L-Cysteinyl-tRNA(Cys) + 77 L-Glutaminyl-tRNA(Gln) + 82 Glycyl-tRNA(Gly) + 47 L-Histidyl-tRNA(His) + 96 L-Isoleucyl-tRNA(Ile) + 141 L-Leucyl-tRNA(Leu) + 128 L-Lysine-tRNA (Lys) + 32 L-Methionyl-tRNA (Met) + 65 L-Phenylalanyl-tRNA(Phe) + 71 L-Prolyl-tRNA(Pro) + 159 L-Seryl-tRNA(Ser) + 85 L-Threonyl-tRNA(Thr) + 29 L-Tryptophanyl-tRNA(Trp) + 90 L-Valyl-tRNA(Val) + 124 L-Aspartyl-tRNA(Asp) + 127 L-Glutamyl-tRNA(Glu) → 6822 H+ + 6822 Phosphate + 3411 ADP + 3411 GDP + 52 tRNA(Tyr) + 86 tRNA(Ala) + 121 tRNA(Arg) + 85 tRNA(Asn) + 8 tRNA(Cys) + 77 tRNA(Gln) + 82 tRNA(Gly) + 47 tRNA(His) + 96 tRNA(Ile) + 141 tRNA(Leu) + 128 tRNA(Lys) + 32 tRNA(Met) + 65 tRNA(Phe) + 71 tRNA(Pro) + 159 tRNA(Ser) + 85 tRNA(Thr) + 29 tRNA(Trp) + 90 tRNA(Val) + 124 tRNA(Asp) + 127 tRNA (Glu) + PAS_chr3_0646_peptide | cytoplasm | - | - | -
r_PAS_chr3_0647_peptide_translation | 1958 H2O + 979 ATP + 979 GTP + 6 L-Tyrosyl-tRNA(Tyr) + 46 L-Alanyl-tRNA(Ala) + 19 L-Arginyl-tRNA(Arg) + 28 L-Asparaginyl-tRNA(Asn) + 3 L-Cysteinyl-tRNA(Cys) + 23 L-Glutaminyl-tRNA(Gln) + 38 Glycyl-tRNA(Gly) + 10 L-Histidyl-tRNA(His) + 27 L-Isoleucyl-tRNA(Ile) + 46 L-Leucyl-tRNA(Leu) + 29 L-Lysine-tRNA (Lys) + 11 L-Methionyl-tRNA (Met) + 21 L-Phenylalanyl-tRNA(Phe) + 22 L-Prolyl-tRNA(Pro) + 41 L-Seryl-tRNA(Ser) + 31 L-Threonyl-tRNA(Thr) + 2 L-Tryptophanyl-tRNA(Trp) + 35 L-Valyl-tRNA(Val) + 18 L-Aspartyl-tRNA(Asp) + 33 L-Glutamyl-tRNA(Glu) → 1958 H+ + 1958 Phosphate + 979 ADP + 979 GDP + 6 tRNA(Tyr) + 46 tRNA(Ala) + 19 tRNA(Arg) + 28 tRNA(Asn) + 3 tRNA(Cys) + 23 tRNA(Gln) + 38 tRNA(Gly) + 10 tRNA(His) + 27 tRNA(Ile) + 46 tRNA(Leu) + 29 tRNA(Lys) + 11 tRNA(Met) + 21 tRNA(Phe) + 22 tRNA(Pro) + 41 tRNA(Ser) + 31 tRNA(Thr) + 2 tRNA(Trp) + 35 tRNA(Val) + 18 tRNA(Asp) + 33 tRNA (Glu) + PAS_chr3_0647_peptide | cytoplasm | - | - | -
r_PAS_chr3_0648_peptide_translation | 1386 H2O + 693 ATP + 693 GTP + 7 L-Tyrosyl-tRNA(Tyr) + 40 L-Alanyl-tRNA(Ala) + 14 L-Arginyl-tRNA(Arg) + 17 L-Asparaginyl-tRNA(Asn) + 5 L-Cysteinyl-tRNA(Cys) + 10 L-Glutaminyl-tRNA(Gln) + 29 Glycyl-tRNA(Gly) + 7 L-Histidyl-tRNA(His) + 14 L-Isoleucyl-tRNA(Ile) + 31 L-Leucyl-tRNA(Leu) + 20 L-Lysine-tRNA (Lys) + 12 L-Methionyl-tRNA (Met) + 15 L-Phenylalanyl-tRNA(Phe) + 13 L-Prolyl-tRNA(Pro) + 18 L-Seryl-tRNA(Ser) + 23 L-Threonyl-tRNA(Thr) + 2 L-Tryptophanyl-tRNA(Trp) + 32 L-Valyl-tRNA(Val) + 18 L-Aspartyl-tRNA(Asp) + 19 L-Glutamyl-tRNA(Glu) → 1386 H+ + 1386 Phosphate + 693 ADP + 693 GDP + 7 tRNA(Tyr) + 40 tRNA(Ala) + 14 tRNA(Arg) + 17 tRNA(Asn) + 5 tRNA(Cys) + 10 tRNA(Gln) + 29 tRNA(Gly) + 7 tRNA(His) + 14 tRNA(Ile) + 31 tRNA(Leu) + 20 tRNA(Lys) + 12 tRNA(Met) + 15 tRNA(Phe) + 13 tRNA(Pro) + 18 tRNA(Ser) + 23 tRNA(Thr) + 2 tRNA(Trp) + 32 tRNA(Val) + 18 tRNA(Asp) + 19 tRNA (Glu) + PAS_chr3_0648_peptide | cytoplasm | - | - | -
r_PAS_chr3_0649_peptide_translation | 2134 H2O + 1067 ATP + 1067 GTP + 21 L-Tyrosyl-tRNA(Tyr) + 36 L-Alanyl-tRNA(Ala) + 18 L-Arginyl-tRNA(Arg) + 20 L-Asparaginyl-tRNA(Asn) + 6 L-Cysteinyl-tRNA(Cys) + 13 L-Glutaminyl-tRNA(Gln) + 46 Glycyl-tRNA(Gly) + 10 L-Histidyl-tRNA(His) + 45 L-Isoleucyl-tRNA(Ile) + 52 L-Leucyl-tRNA(Leu) + 20 L-Lysine-tRNA (Lys) + 19 L-Methionyl-tRNA (Met) + 41 L-Phenylalanyl-tRNA(Phe) + 27 L-Prolyl-tRNA(Pro) + 47 L-Seryl-tRNA(Ser) + 24 L-Threonyl-tRNA(Thr) + 15 L-Tryptophanyl-tRNA(Trp) + 39 L-Valyl-tRNA(Val) + 21 L-Aspartyl-tRNA(Asp) + 13 L-Glutamyl-tRNA(Glu) → 2134 H+ + 2134 Phosphate + 1067 ADP + 1067 GDP + 21 tRNA(Tyr) + 36 tRNA(Ala) + 18 tRNA(Arg) + 20 tRNA(Asn) + 6 tRNA(Cys) + 13 tRNA(Gln) + 46 tRNA(Gly) + 10 tRNA(His) + 45 tRNA(Ile) + 52 tRNA(Leu) + 20 tRNA(Lys) + 19 tRNA(Met) + 41 tRNA(Phe) + 27 tRNA(Pro) + 47 tRNA(Ser) + 24 tRNA(Thr) + 15 tRNA(Trp) + 39 tRNA(Val) + 21 tRNA(Asp) + 13 tRNA (Glu) + PAS_chr3_0649_peptide | cytoplasm | - | - | -
r_PAS_chr3_0651_peptide_translation | 1658 H2O + 829 ATP + 829 GTP + 14 L-Tyrosyl-tRNA(Tyr) + 25 L-Alanyl-tRNA(Ala) + 23 L-Arginyl-tRNA(Arg) + 16 L-Asparaginyl-tRNA(Asn) + 2 L-Cysteinyl-tRNA(Cys) + 17 L-Glutaminyl-tRNA(Gln) + 19 Glycyl-tRNA(Gly) + 9 L-Histidyl-tRNA(His) + 25 L-Isoleucyl-tRNA(Ile) + 53 L-Leucyl-tRNA(Leu) + 37 L-Lysine-tRNA (Lys) + 5 L-Methionyl-tRNA (Met) + 13 L-Phenylalanyl-tRNA(Phe) + 20 L-Prolyl-tRNA(Pro) + 40 L-Seryl-tRNA(Ser) + 18 L-Threonyl-tRNA(Thr) + 2 L-Tryptophanyl-tRNA(Trp) + 23 L-Valyl-tRNA(Val) + 24 L-Aspartyl-tRNA(Asp) + 29 L-Glutamyl-tRNA(Glu) → 1658 H+ + 1658 Phosphate + 829 ADP + 829 GDP + 14 tRNA(Tyr) + 25 tRNA(Ala) + 23 tRNA(Arg) + 16 tRNA(Asn) + 2 tRNA(Cys) + 17 tRNA(Gln) + 19 tRNA(Gly) + 9 tRNA(His) + 25 tRNA(Ile) + 53 tRNA(Leu) + 37 tRNA(Lys) + 5 tRNA(Met) + 13 tRNA(Phe) + 20 tRNA(Pro) + 40 tRNA(Ser) + 18 tRNA(Thr) + 2 tRNA(Trp) + 23 tRNA(Val) + 24 tRNA(Asp) + 29 tRNA (Glu) + PAS_chr3_0651_peptide | cytoplasm | - | - | -
r_PAS_chr3_0659_peptide_translation | 3178 H2O + 1589 ATP + 1589 GTP + 17 L-Tyrosyl-tRNA(Tyr) + 67 L-Alanyl-tRNA(Ala) + 30 L-Arginyl-tRNA(Arg) + 47 L-Asparaginyl-tRNA(Asn) + 10 L-Cysteinyl-tRNA(Cys) + 27 L-Glutaminyl-tRNA(Gln) + 74 Glycyl-tRNA(Gly) + 13 L-Histidyl-tRNA(His) + 50 L-Isoleucyl-tRNA(Ile) + 69 L-Leucyl-tRNA(Leu) + 50 L-Lysine-tRNA (Lys) + 22 L-Methionyl-tRNA (Met) + 32 L-Phenylalanyl-tRNA(Phe) + 42 L-Prolyl-tRNA(Pro) + 49 L-Seryl-tRNA(Ser) + 55 L-Threonyl-tRNA(Thr) + 9 L-Tryptophanyl-tRNA(Trp) + 41 L-Valyl-tRNA(Val) + 38 L-Aspartyl-tRNA(Asp) + 52 L-Glutamyl-tRNA(Glu) → 3178 H+ + 3178 Phosphate + 1589 ADP + 1589 GDP + 17 tRNA(Tyr) + 67 tRNA(Ala) + 30 tRNA(Arg) + 47 tRNA(Asn) + 10 tRNA(Cys) + 27 tRNA(Gln) + 74 tRNA(Gly) + 13 tRNA(His) + 50 tRNA(Ile) + 69 tRNA(Leu) + 50 tRNA(Lys) + 22 tRNA(Met) + 32 tRNA(Phe) + 42 tRNA(Pro) + 49 tRNA(Ser) + 55 tRNA(Thr) + 9 tRNA(Trp) + 41 tRNA(Val) + 38 tRNA(Asp) + 52 tRNA (Glu) + PAS_chr3_0659_peptide | cytoplasm | - | - | -
r_PAS_chr3_0667_peptide_translation | 802 H2O + 401 ATP + 401 GTP + 6 L-Tyrosyl-tRNA(Tyr) + 12 L-Alanyl-tRNA(Ala) + 13 L-Arginyl-tRNA(Arg) + 10 L-Asparaginyl-tRNA(Asn) + 2 L-Cysteinyl-tRNA(Cys) + 5 L-Glutaminyl-tRNA(Gln) + 13 Glycyl-tRNA(Gly) + 5 L-Histidyl-tRNA(His) + 16 L-Isoleucyl-tRNA(Ile) + 18 L-Leucyl-tRNA(Leu) + 16 L-Lysine-tRNA (Lys) + 2 L-Methionyl-tRNA (Met) + 6 L-Phenylalanyl-tRNA(Phe) + 7 L-Prolyl-tRNA(Pro) + 13 L-Seryl-tRNA(Ser) + 11 L-Threonyl-tRNA(Thr) + 2 L-Tryptophanyl-tRNA(Trp) + 10 L-Valyl-tRNA(Val) + 12 L-Aspartyl-tRNA(Asp) + 21 L-Glutamyl-tRNA(Glu) → 802 H+ + 802 Phosphate + 401 ADP + 401 GDP + 6 tRNA(Tyr) + 12 tRNA(Ala) + 13 tRNA(Arg) + 10 tRNA(Asn) + 2 tRNA(Cys) + 5 tRNA(Gln) + 13 tRNA(Gly) + 5 tRNA(His) + 16 tRNA(Ile) + 18 tRNA(Leu) + 16 tRNA(Lys) + 2 tRNA(Met) + 6 tRNA(Phe) + 7 tRNA(Pro) + 13 tRNA(Ser) + 11 tRNA(Thr) + 2 tRNA(Trp) + 10 tRNA(Val) + 12 tRNA(Asp) + 21 tRNA (Glu) + PAS_chr3_0667_peptide | cytoplasm | - | - | -
r_PAS_chr3_0674_peptide_translation | 2134 H2O + 1067 ATP + 1067 GTP + 24 L-Tyrosyl-tRNA(Tyr) + 31 L-Alanyl-tRNA(Ala) + 27 L-Arginyl-tRNA(Arg) + 24 L-Asparaginyl-tRNA(Asn) + 9 L-Cysteinyl-tRNA(Cys) + 14 L-Glutaminyl-tRNA(Gln) + 45 Glycyl-tRNA(Gly) + 12 L-Histidyl-tRNA(His) + 28 L-Isoleucyl-tRNA(Ile) + 59 L-Leucyl-tRNA(Leu) + 32 L-Lysine-tRNA (Lys) + 9 L-Methionyl-tRNA (Met) + 26 L-Phenylalanyl-tRNA(Phe) + 16 L-Prolyl-tRNA(Pro) + 39 L-Seryl-tRNA(Ser) + 25 L-Threonyl-tRNA(Thr) + 4 L-Tryptophanyl-tRNA(Trp) + 41 L-Valyl-tRNA(Val) + 28 L-Aspartyl-tRNA(Asp) + 40 L-Glutamyl-tRNA(Glu) → 2134 H+ + 2134 Phosphate + 1067 ADP + 1067 GDP + 24 tRNA(Tyr) + 31 tRNA(Ala) + 27 tRNA(Arg) + 24 tRNA(Asn) + 9 tRNA(Cys) + 14 tRNA(Gln) + 45 tRNA(Gly) + 12 tRNA(His) + 28 tRNA(Ile) + 59 tRNA(Leu) + 32 tRNA(Lys) + 9 tRNA(Met) + 26 tRNA(Phe) + 16 tRNA(Pro) + 39 tRNA(Ser) + 25 tRNA(Thr) + 4 tRNA(Trp) + 41 tRNA(Val) + 28 tRNA(Asp) + 40 tRNA (Glu) + PAS_chr3_0674_peptide | cytoplasm | - | - | -
r_PAS_chr3_0675_peptide_translation | 2310 H2O + 1155 ATP + 1155 GTP + 24 L-Tyrosyl-tRNA(Tyr) + 49 L-Alanyl-tRNA(Ala) + 30 L-Arginyl-tRNA(Arg) + 14 L-Asparaginyl-tRNA(Asn) + 9 L-Cysteinyl-tRNA(Cys) + 8 L-Glutaminyl-tRNA(Gln) + 35 Glycyl-tRNA(Gly) + 17 L-Histidyl-tRNA(His) + 39 L-Isoleucyl-tRNA(Ile) + 41 L-Leucyl-tRNA(Leu) + 43 L-Lysine-tRNA (Lys) + 12 L-Methionyl-tRNA (Met) + 24 L-Phenylalanyl-tRNA(Phe) + 33 L-Prolyl-tRNA(Pro) + 38 L-Seryl-tRNA(Ser) + 28 L-Threonyl-tRNA(Thr) + 12 L-Tryptophanyl-tRNA(Trp) + 32 L-Valyl-tRNA(Val) + 48 L-Aspartyl-tRNA(Asp) + 41 L-Glutamyl-tRNA(Glu) → 2310 H+ + 2310 Phosphate + 1155 ADP + 1155 GDP + 24 tRNA(Tyr) + 49 tRNA(Ala) + 30 tRNA(Arg) + 14 tRNA(Asn) + 9 tRNA(Cys) + 8 tRNA(Gln) + 35 tRNA(Gly) + 17 tRNA(His) + 39 tRNA(Ile) + 41 tRNA(Leu) + 43 tRNA(Lys) + 12 tRNA(Met) + 24 tRNA(Phe) + 33 tRNA(Pro) + 38 tRNA(Ser) + 28 tRNA(Thr) + 12 tRNA(Trp) + 32 tRNA(Val) + 48 tRNA(Asp) + 41 tRNA (Glu) + PAS_chr3_0675_peptide | cytoplasm | - | - | -
r_PAS_chr3_0676_peptide_translation | 1650 H2O + 825 ATP + 825 GTP + 11 L-Tyrosyl-tRNA(Tyr) + 23 L-Alanyl-tRNA(Ala) + 11 L-Arginyl-tRNA(Arg) + 19 L-Asparaginyl-tRNA(Asn) + 5 L-Cysteinyl-tRNA(Cys) + 16 L-Glutaminyl-tRNA(Gln) + 28 Glycyl-tRNA(Gly) + 5 L-Histidyl-tRNA(His) + 25 L-Isoleucyl-tRNA(Ile) + 39 L-Leucyl-tRNA(Leu) + 39 L-Lysine-tRNA (Lys) + 5 L-Methionyl-tRNA (Met) + 20 L-Phenylalanyl-tRNA(Phe) + 19 L-Prolyl-tRNA(Pro) + 43 L-Seryl-tRNA(Ser) + 19 L-Threonyl-tRNA(Thr) + 4 L-Tryptophanyl-tRNA(Trp) + 25 L-Valyl-tRNA(Val) + 24 L-Aspartyl-tRNA(Asp) + 32 L-Glutamyl-tRNA(Glu) → 1650 H+ + 1650 Phosphate + 825 ADP + 825 GDP + 11 tRNA(Tyr) + 23 tRNA(Ala) + 11 tRNA(Arg) + 19 tRNA(Asn) + 5 tRNA(Cys) + 16 tRNA(Gln) + 28 tRNA(Gly) + 5 tRNA(His) + 25 tRNA(Ile) + 39 tRNA(Leu) + 39 tRNA(Lys) + 5 tRNA(Met) + 20 tRNA(Phe) + 19 tRNA(Pro) + 43 tRNA(Ser) + 19 tRNA(Thr) + 4 tRNA(Trp) + 25 tRNA(Val) + 24 tRNA(Asp) + 32 tRNA (Glu) + PAS_chr3_0676_peptide | cytoplasm | - | - | -
r_PAS_chr3_0693_peptide_translation | 1006 H2O + 503 ATP + 503 GTP + 14 L-Tyrosyl-tRNA(Tyr) + 12 L-Alanyl-tRNA(Ala) + 21 L-Arginyl-tRNA(Arg) + 9 L-Asparaginyl-tRNA(Asn) + 3 L-Cysteinyl-tRNA(Cys) + 10 L-Glutaminyl-tRNA(Gln) + 16 Glycyl-tRNA(Gly) + 7 L-Histidyl-tRNA(His) + 18 L-Isoleucyl-tRNA(Ile) + 26 L-Leucyl-tRNA(Leu) + 12 L-Lysine-tRNA (Lys) + 4 L-Methionyl-tRNA (Met) + 5 L-Phenylalanyl-tRNA(Phe) + 12 L-Prolyl-tRNA(Pro) + 17 L-Seryl-tRNA(Ser) + 9 L-Threonyl-tRNA(Thr) + 5 L-Tryptophanyl-tRNA(Trp) + 16 L-Valyl-tRNA(Val) + 15 L-Aspartyl-tRNA(Asp) + 20 L-Glutamyl-tRNA(Glu) → 1006 H+ + 1006 Phosphate + 503 ADP + 503 GDP + 14 tRNA(Tyr) + 12 tRNA(Ala) + 21 tRNA(Arg) + 9 tRNA(Asn) + 3 tRNA(Cys) + 10 tRNA(Gln) + 16 tRNA(Gly) + 7 tRNA(His) + 18 tRNA(Ile) + 26 tRNA(Leu) + 12 tRNA(Lys) + 4 tRNA(Met) + 5 tRNA(Phe) + 12 tRNA(Pro) + 17 tRNA(Ser) + 9 tRNA(Thr) + 5 tRNA(Trp) + 16 tRNA(Val) + 15 tRNA(Asp) + 20 tRNA (Glu) + PAS_chr3_0693_peptide | cytoplasm | - | - | -